flavin biosynthesis III (fungi) in Ruminococcus sp. 5
Subsystem of Generated by homology with MetaCyc database (JunGeng/Microbiota-D3), a genome-scale metabolic model of Ruminococcus sp. 5. It holds 7 reactions and 6 genes.

- GTP + 3 H2O => 2,5-diamino-6-(5-phospho-D-ribosylamino)pyrimidin-4(3H)-one + formate + diphosphate + 2 H+ in the system. GTP cyclohydrolase II (EC 3.5.4.25), encoded by WP_008704014.1.
- D-ribulose 5-phosphate => 1-deoxy-L-glycero-tetrulose 4-phosphate + formate + H+ in the system. 3,4-dihydroxy-2-butanone-4-phosphate synthase;3,4-dihydroxy-2-butanone 4-phosphate synthase;3,4 dihydroxy-2-butanone-4-phosphate synthase (EC 4.1.99.12), encoded by WP_008704014.1.
- 5-amino-6-(D-ribitylamino)uracil + 1-deoxy-L-glycero-tetrulose 4-phosphate => 6,7-dimethyl-8-(1-D-ribityl)lumazine + H+ + phosphate + 2 H2O in the system. 6,7-dimethyl-8-ribityllumazine synthase (EC 2.5.1.78), encoded by WP_020994061.1.
- 2 6,7-dimethyl-8-(1-D-ribityl)lumazine + H+ => 5-amino-6-(D-ribitylamino)uracil + riboflavin in the system. riboflavine synthetase;riboflavin synthase;riboflaving synthase (EC 2.5.1.9), encoded by WP_008704016.1.
- ATP + riboflavin => ADP + FMN + H+ in the system. riboflavin kinase (EC 2.7.1.26), encoded by WP_008705471.1 or WP_020993680.1.
- ATP + FMN + H+ => FAD + diphosphate in the system. FAD synthetase;FMN adenylyltransferase (EC 2.7.7.2), encoded by WP_008705471.1 or WP_020993680.1.
- 5-amino-6-(5-phospho-D-ribitylamino)uracil + H2O => 5-amino-6-(D-ribitylamino)uracil + phosphate in the system. 5-amino-6-(5-phospho-D-ribitylamino)uracil phosphatase (EC 3.1.3.104), encoded by WP_020993369.1.